Tryptophan metabolism in Streptococcus equi subsp. zooepidemicus
Subsystem of Path2Models BMID000000141620, a genome-scale metabolic model of Streptococcus equi subsp. zooepidemicus. It holds 2 reactions and 3 genes.
The model assigns no subsystems; reactions are grouped by the KEGG pathway of their KEGG reaction, so a group may be only a fragment of its pathway. Arrows are two-way because the pipeline did not curate directions.

1. Acetyl-CoA:acetyl-CoA C-acetyltransferase, EC 2.3.1.16, 2.3.1.9
   CoA + acetoacetyl-CoA(4-) <=> 2 acetyl-CoA(4-)  (intracellular)
   Genes: SZO_05190 or SZO_05710

2. Indole-3-acetamide amidohydrolase, EC 3.5.1.4
   H2O + indole-3-acetamide <=> NH4(+) + indole-3-acetate  (intracellular)
   Genes: SZO_08160